Tyrosine metabolism in Escherichia coli PA33
Subsystem of AGORA2 Escherichia coli PA33, a genome-scale metabolic model of Escherichia coli PA33, version 2.01. It holds 5 reactions and 6 genes.

1. Arogenate dehydrogenase (NAD+) (L_AROND), EC 1.3.1.43
   L-Arogenate + NAD+ <=> CO2 + NADH + L-tyrosine  (cytosol)
   Genes: 1005504.3.3322_10_23.peg
   MetaNetX MNXR7251

2. 2-iminoacetate synthase (2IMZS)
   S-Adenosyl-L-methionine + NADPH + L-tyrosine <=> 5-Deoxyadenosine + H+ + Iminoglycine + L-methionine + NADP+ + p-Cresol  (cytosol)
   Genes: 1005504.3.4789.peg

3. Tyrosine Transaminase (TYRTA), EC 2.6.1.1, 2.6.1.5, 2.6.1.57, 2.6.1.9
   2-Oxoglutarate + L-tyrosine <=> 3-(4-hydroxyphenyl)pyruvate + L-glutamate  (cytosol)
   Genes: 1005504.3.1078_16_21.peg or 1005504.3.1078_16_21.peg or 1005504.3.2671_20.peg or 1005504.3.4860_16.peg
   KEGG R00734; MetaNetX MNXR105000

4. prephenate dehydrogenase (PPND), EC 1.3.1.12
   NAD+ + Prephenate => 3-(4-hydroxyphenyl)pyruvate + CO2 + NADH  (cytosol)
   Genes: 1005504.3.3322_10_23.peg
   MetaNetX MNXR4402

5. PrephenateNADP+ oxidoreductase(decarboxylating) (PPND2), EC 1.3.1.13
   NADP+ + Prephenate => 3-(4-hydroxyphenyl)pyruvate + CO2 + NADPH  (cytosol)
   Genes: ECPA33_RS08990
   MetaNetX MNXR4403